filtered-Reactions.tbl (DriesClose/Validation-PaRMMoSaHN): D-glucarate degradation I
Organism: an organism or community that the file does not name
3 reactions and 2 genes.

- H+ + Tartronate semialdehyde + NADH → NAD + Glycerate in the cytosol. (R)-Glycerate:NAD+ oxidoreductase (EC 1.1.1.60), encoded by MAHDIM_12565.
- ATP + Glycerate → H+ + ADP + 2-Phospho-D-glycerate in the cytosol. ATP:(R)-glycerate 2-phosphotransferase (EC 2.7.1.31), encoded by MAHDIM_05030.
- H+ + Tartronate semialdehyde + NADPH → NADP + Glycerate in the cytosol. (R)-Glycerate:NADP+ oxidoreductase (EC 1.1.1.60), encoded by MAHDIM_12565.

Genes: MAHDIM_12565, MAHDIM_05030